Cardiolipin Biosynthesis CL(i-12:0/i-16:0/i-16:0/25:0) (SMP0442758)

Organism: Homo sapiens
Category: Metabolite Pathway / Metabolic

Summary:
Cardiolipin (CL) is an important component of the inner mitochondrial membrane where it constitutes about 20% of the total lipid composition. It is essential for the optimal function of numerous enzymes that are involved in mitochondrial energy metabolism (Wikipedia). Cardiolipin biosynthesis occurs mainly in the mitochondria, but there also exists an alternative synthesis route for CDP-diacylglycerol that takes place in the endoplasmic reticulum. This second route may supplement this pathway. All membrane-localized enzymes are coloured dark green in the image. First, dihydroxyacetone phosphate (or glycerone phosphate) from glycolysis is used by the cytosolic enzyme glycerol-3-phosphate dehydrogenase [NAD(+)] to synthesize sn-glycerol 3-phosphate. Second, the mitochondrial outer membrane enzyme glycerol-3-phosphate acyltransferase esterifies an acyl-group to the sn-1 position of sn-glycerol 3-phosphate to form 1-acyl-sn-glycerol 3-phosphate (lysophosphatidic acid or LPA). Third, the enzyme 1-acyl-sn-glycerol-3-phosphate acyltransferase converts LPA into phosphatidic acid (PA or 1,2-diacyl-sn-glycerol 3-phosphate) by esterifying an acyl-group to the sn-2 position of the glycerol backbone. PA is then transferred to the inner mitochondrial membrane to continue cardiolipin synthesis. Fourth, magnesium-dependent phosphatidate cytidylyltransferase catalyzes the conversion of PA into CDP-diacylglycerol. Fifth, CDP-diacylglycerol--glycerol-3-phosphate 3-phosphatidyltransferase synthesizes phosphatidylglycerophosphate (PGP). Sixth, phosphatidylglycerophosphatase and protein-tyrosine phosphatase dephosphorylates PGP to form phosphatidylglycerol (PG). Last, cardiolipin synthase catalyzes the synthesis of cardiolipin by transferring a phosphatidyl group from a second CDP-diacylglycerol to PG. It requires a divalent metal cation cofactor.

References:
PMID 16678169, PMID 21173190, PMID 22409430, PMID 16460752, PMID 24549054, PMID 7772607, PMID 14702039, PMID 17974005